Pathway: Polyketide sugar unit biosynthesis - Burkholderia cepacia ATCC 25416
KEGG pathway bcep00523
Organism: Burkholderia cepacia ATCC 25416 (Prokaryotes > Bacteria > Betaproteobacteria > Burkholderia)
Projected from a reference pathway through KEGG orthologs, so not all of it need apply to this organism.
Class: Metabolism > Metabolism of terpenoids and polyketides

dTDP-L-Rha biosynthesis, Glc-1P => dTDP-L-Rha (module M00793, complete in this genome):
(1) D-Glucose 1-phosphate => dTDP-glucose. dTTP + D-Glucose 1-phosphate <=> Diphosphate + dTDP-glucose (R02328, EC 2.7.7.24). Catalysed by glucose-1-phosphate thymidylyltransferase: APZ15_07485, APZ15_08065.
(2) dTDP-glucose => dTDP-4-oxo-6-deoxy-D-glucose. dTDP-glucose <=> dTDP-4-oxo-6-deoxy-D-glucose + H2O (R06513, EC 4.2.1.46). Catalysed by dTDP-glucose 4,6-dehydratase: APZ15_07475, APZ15_08060.
(3) dTDP-4-oxo-6-deoxy-D-glucose <=> dTDP-4-dehydro-beta-L-rhamnose (R06514, EC 5.1.3.13). Catalysed by dTDP-4-dehydrorhamnose 3,5-epimerase: APZ15_07490, APZ15_08070.
(4) dTDP-4-dehydro-beta-L-rhamnose => dTDP-L-rhamnose. dTDP-L-rhamnose + NADP+ <=> dTDP-4-dehydro-beta-L-rhamnose + NADPH + H+ (R02777, EC 1.1.1.133). Catalysed by dTDP-4-dehydrorhamnose reductase: APZ15_07480, APZ15_08075, APZ15_33660.

Modules complete in this genome:
- dTDP-L-Rha biosynthesis, Glc-1P => dTDP-L-Rha (M00793)
